iCHO2441 (HamedRst/GEM-engine): Transport, Peroxisomal
Organism: an organism or community that the file does not name
76 reactions and 7 genes.
The model file names no subsystems; reactions are grouped by the subsystem or pathway that their identifiers have in BiGG, VMH, KEGG or MetaCyc, so a group may be only a fragment of its pathway.

1. acetoacetate intracellular transport unknown mechanism (ACACtx)
   acetoacetate [cytosol] <=> acetoacetate [peroxisome]

2. acetaldehyde peroxisomal diffusion (ACALDtx)
   acetaldehyde [peroxisome] <=> acetaldehyde [cytosol]

3. intracellular transport (peroxisome) (ADHAPtx)
   acyl-dihydroxyacetone phosphate [cytosol] <=> acyl-dihydroxyacetone phosphate [peroxisome]

4. fatty acid intracellular transport (ADRNCOAtx)
   adrenyl CoA; 7Z,10Z,13Z,16Z-docosatetraenoyl CoA [cytosol] <=> adrenyl CoA; 7Z,10Z,13Z,16Z-docosatetraenoyl CoA [peroxisome]

5. alkyl glycerol phosphate transport (AGPex)
   1-alkyldihydroxyacetone phosphate [cytosol] <=> 1-alkyldihydroxyacetone phosphate [peroxisome]

6. AKG transporter, peroxisome (AKGtp)
   2-Oxoglutarate [cytosol] <=> 2-Oxoglutarate [peroxisome]

7. AMP transporter, peroxisome (AMPtp)
   AMP(2-) [cytosol] <=> AMP(2-) [peroxisome]
   Genes: 100765307

8. D-aspartate transport, peroxisomal (ASPDxt)
   D-aspartate(1-) [peroxisome] <=> D-aspartate(1-) [cytosol]

9. ATP transporter, peroxisomal (ATPtx)
   ATP(4-) [cytosol] <=> ATP(4-) [peroxisome]

10. transport of dimethylnonanoylcarnitine from peroxisomes to cytosol (C9BRxtc)
   4,8-dimethylnonanoyl carnitine [peroxisome] => 4,8-dimethylnonanoyl carnitine [cytosol]
   Genes: 100765000

11. CO2 peroxisomal transport (CO2tp)
   CO2 [cytosol] <=> CO2 [peroxisome]

12. coenzyme A transport, peroxisomal (COAtp)
   CoA [cytosol] <=> CoA [peroxisome]
   Genes: 100765307

13. carnitine-propcarnitine carrier, peroxisomal (CRNCAR3tp)
   L-Carnitine [cytosol] + propionyl-carnitine [peroxisome] => L-Carnitine [peroxisome] + propionyl-carnitine [cytosol]

14. carnitine-acetylcarnitine carrier, peroxisomal (CRNCARtp)
   L-Carnitine [cytosol] + O-acetylcarnitine [peroxisome] => O-acetylcarnitine [cytosol] + L-Carnitine [peroxisome]
   Genes: 100762198

15. fatty acid intracellular transport (DCSPTN1COAtx)
   docosa-4,7,10,13,16-pentaenoyl coenzyme A [cytosol] <=> docosa-4,7,10,13,16-pentaenoyl coenzyme A [peroxisome]

16. transport of docosapentenoylcoa into peroxisomes. (DCSPTN1COAtxc)
   H2O [cytosol] + ATP(4-) [cytosol] + docosa-4,7,10,13,16-pentaenoyl coenzyme A [cytosol] => H+ [cytosol] + ADP(3-) [cytosol] + phosphate [cytosol] + docosa-4,7,10,13,16-pentaenoyl coenzyme A [peroxisome]
   Genes: 100769988

17. ADP transporter, peroxisomal (ADPtx)
   ADP(3-) [cytosol] <=> ADP(3-) [peroxisome]
   Genes: 100765307

18. hdd2coa intracellular transport (HDD2COAtx)
   H2O [cytosol] + ATP(4-) [cytosol] + (E)-hexadec-2-enoyl-CoA(4-) [cytosol] <=> H+ [cytosol] + ADP(3-) [cytosol] + phosphate [cytosol] + (E)-hexadec-2-enoyl-CoA(4-) [peroxisome]

19. fatty acid intracellular transport (HEXCCOAtx)
   H2O [cytosol] + ATP(4-) [cytosol] + Hexacosanoyl-CoA (n-C26:0CoA) [cytosol] <=> H+ [cytosol] + ADP(3-) [cytosol] + phosphate [cytosol] + Hexacosanoyl-CoA (n-C26:0CoA) [peroxisome]

20. lnlncgcoa peroxisomal transport (LNLNCGCOAtx)
   H2O [cytosol] + ATP(4-) [cytosol] + Gamma-linolenoyl-CoA(4-); (6Z,9Z,12Z)-Octadecatrienoyl CoA [peroxisome] <=> H+ [cytosol] + ADP(3-) [cytosol] + phosphate [cytosol] + Gamma-linolenoyl-CoA(4-); (6Z,9Z,12Z)-Octadecatrienoyl CoA [cytosol]

21. bile acid intracellular transport (DGCHOLtx)
   glycochenodeoxycholate [peroxisome] <=> glycochenodeoxycholate [cytosol]

22. lipid, flip-flop intracellular transport (DHCHOLESTANATEtm)
   3alpha,7alpha-Dihydroxy-5beta-cholestanate [mitochondrion] <=> 3alpha,7alpha-Dihydroxy-5beta-cholestanate [peroxisome]

23. transport of behenoylcoa into peroxisomes (DOCOSCOAtxc)
   H2O [cytosol] + ATP(4-) [cytosol] + docosanoyl-CoA [cytosol] => H+ [cytosol] + ADP(3-) [cytosol] + phosphate [cytosol] + docosanoyl-CoA [peroxisome]
   Genes: 100769988

24. ethanol reversible peroxisomal transport (ETOHtx)
   ethanol [cytosol] <=> ethanol [peroxisome]

25. FADH2 transporter, peroxisomal (FADH2tx)
   FADH2 [cytosol] <=> FADH2 [peroxisome]

26. FAD transporter, peroxisomal (FADtx)
   FAD [cytosol] <=> FAD [peroxisome]
   Genes: 100765307

27. formyl coa transport (FORMCOAtx)
   formyl-CoA(4-) [peroxisome] <=> formyl-CoA(4-) [cytosol]

28. lipid, flip-flop intracellular transport (FRDPtc)
   Farnesyl diphosphate [peroxisome] <=> Farnesyl diphosphate [cytosol]

29. lipid, flip-flop intracellular transport (FRDPtr)
   Farnesyl diphosphate [peroxisome] <=> Farnesyl diphosphate [endoplasmic reticulum]

30. bile acid intracellular transport (GCHOLAtx)
   glycocholic acid [peroxisome] <=> glycocholic acid [cytosol]

31. glyoxylate transport, peroxisomal (GLXtp)
   Glyoxylate; oxoethanoate [cytosol] <=> Glyoxylate; oxoethanoate [peroxisome]

32. Glycerol phopshate free diffusion (GLY3Pt)
   Glycerol 3-phosphate [peroxisome] <=> Glycerol 3-phosphate [cytosol]

33. glycolate transport into peroxisome (GLYCLTtp)
   Glycolate; 2-Hydroxyethanoat [cytosol] => Glycolate; 2-Hydroxyethanoat [peroxisome]

34. glycine passive transport to peroxisome (GLYtp)
   Glycine [cytosol] <=> Glycine [peroxisome]

35. hydrogen peroxide peroxisomal transport via diffusion (H2O2tp)
   Hydrogen peroxide [cytosol] <=> Hydrogen peroxide [peroxisome]

36. H2O transport, peroxisomal (H2Otp)
   H2O [cytosol] <=> H2O [peroxisome]

37. Hydroxymethylglutaryl-CoA reversible peroxisomal transport (HMGCOAtx)
   (3S)-3-hydroxy-3-methylglutaryl-CoA(5-) [cytosol] <=> (3S)-3-hydroxy-3-methylglutaryl-CoA(5-) [peroxisome]

38. hydroxypyruate transport, peroxisomal (HPYRtp)
   3-hydroxypyruvate [cytosol] <=> 3-hydroxypyruvate [peroxisome]

39. H transporter, peroxisome (Htx)
   H+ [cytosol] <=> H+ [peroxisome]

40. hypoxanthine diffusion in peroxisome (HXANtx)
   hypoxanthine [cytosol] => hypoxanthine [peroxisome]

41. Isopentenyl diphosphate transport (peroxisome) (IPDPtx)
   Isopentenyl diphosphate [peroxisome] <=> Isopentenyl diphosphate [cytosol]

42. Lactate transport (LACLt)
   (S)-lactate [peroxisome] => (S)-lactate [cytosol]

43. L-lysine transport, peroxisomal (irreversible) (LYStip)
   L-lysinium(1+) [cytosol] => L-lysinium(1+) [peroxisome]

44. NADH transporter, peroxisome (NADHtpu)
   NADH(2-) [cytosol] <=> NADH(2-) [peroxisome]
   Genes: 100765307

45. NADPH transporter, peroxisome (NADPHtxu)
   NADPH(-4) [cytosol] => NADPH(-4) [peroxisome]

46. NADP transporter, peroxisome (NADPtxu)
   NADP(-3) [peroxisome] => NADP(-3) [cytosol]

47. transport of NAD into peroxisome (NADtx)
   NAD(1-) [cytosol] <=> NAD(1-) [peroxisome]

48. sodium transport via diffusion (perioxisome) (NAtx)
   Sodium (1+) [cytosol] <=> Sodium (1+) [peroxisome]

49. ammonia peroxisomal transport (NH4tp)
   Ammonium [cytosol] <=> Ammonium [peroxisome]

50. transport of nervonylcoa into peroxisomes (NRVNCCOAtxc)
   H2O [cytosol] + ATP(4-) [cytosol] + nervonyl CoA; (Z)-Tetracos-15-enoyl CoA [cytosol] => H+ [cytosol] + ADP(3-) [cytosol] + phosphate [cytosol] + nervonyl CoA; (Z)-Tetracos-15-enoyl CoA [peroxisome]
   Genes: 100769988

51. superoxide anion transport via diffusion (peroxisome) (O2Stx)
   superoxide [cytosol] <=> superoxide [peroxisome]

52. O2 transport, peroxisomal (O2tp)
   O2 [cytosol] <=> O2 [peroxisome]

53. oxalate transport out of peroxisome (OXAtp)
   oxalate(2-) [peroxisome] => oxalate(2-) [cytosol]

54. Diphosphate transporter, peroxisome (PPItx)
   Diphosphate(3-) [cytosol] <=> Diphosphate(3-) [peroxisome]

55. pristanal peroxisomal transport (PRISTANALtx)
   Pristanal c [peroxisome] <=> Pristanal c [cytosol]

56. transport of pristanoylcoa from cytosol to peroxisomes. (PRISTCOAtcx)
   H2O [cytosol] + ATP(4-) [cytosol] + Pristanoyl-CoA; 2,6,10,14-tetramethylpentadecanoyl-CoA [cytosol] => H+ [cytosol] + ADP(3-) [cytosol] + phosphate [cytosol] + Pristanoyl-CoA; 2,6,10,14-tetramethylpentadecanoyl-CoA [peroxisome]
   Genes: 100765314 or 100768387

57. prist peroxisomal transport (PRISTtx)
   pristanate [peroxisome] <=> pristanate [cytosol]

58. Sarcosine transport (peroxisomal) (SARCStp)
   Sarcosine [cytosol] => Sarcosine [peroxisome]

59. transport of phytanoylcoa from cytosol to peroxisomes. (SCP21cx)
   H2O [cytosol] + ATP(4-) [cytosol] + phytanoyl-CoA(4-) [cytosol] => H+ [cytosol] + ADP(3-) [cytosol] + phosphate [cytosol] + phytanoyl-CoA(4-) [peroxisome]
   Genes: 100765314

60. Sterol carrier protein 2 (SCP21x)
   phytanoyl-CoA(4-) [cytosol] <=> phytanoyl-CoA(4-) [peroxisome]
   Genes: 100757558

61. L-serine transport, peroxisomal (SERtp)
   L-serine [cytosol] <=> L-serine [peroxisome]

62. transport of Stearoyl-CoA from cytosol to peroxisomes (STCOATxc)
   H2O [cytosol] + ATP(4-) [cytosol] + Stearoyl-CoA (n-C18:0CoA) [cytosol] => H+ [cytosol] + ADP(3-) [cytosol] + phosphate [cytosol] + Stearoyl-CoA (n-C18:0CoA) [peroxisome]
   Genes: 100769988

63. transport of stearidonylcoa into peroxisomes. (STRDNCCOAtxc)
   H2O [cytosol] + ATP(4-) [cytosol] + stearidonoyl-CoA [cytosol] => H+ [cytosol] + ADP(3-) [cytosol] + phosphate [cytosol] + stearidonoyl-CoA [peroxisome]
   Genes: 100769988

64. bile acid intracellular transport (TCHOLAtx)
   taurocholic acid [peroxisome] <=> taurocholic acid [cytosol]

65. bile acid intracellular transport (TDCHOLAtx)
   taurochenodeoxycholic acid [peroxisome] <=> taurochenodeoxycholic acid [cytosol]

66. fatty acid intracellular transport (TETHEX3COAtx)
   Tetracosahexaenoyl-CoA; tetracosa-6,9,12,15,18,21-all-cis-hexaenoyl-CoA [cytosol] <=> Tetracosahexaenoyl-CoA; tetracosa-6,9,12,15,18,21-all-cis-hexaenoyl-CoA [peroxisome]

67. fatty acid intracellular transport (TETPENT3COAtx)
   (9Z,12Z,15Z,18Z,21Z)-tetracosapentaenoyl-CoA, n-3 [cytosol] <=> tetracosapentaenoyl CoA, n-3 [peroxisome]

68. fatty acid intracellular transport (TETPENT6COAtx)
   tetracosapentaenoyl CoA, n-6 [cytosol] <=> tetracosapentaenoyl CoA, n-6 [peroxisome]

69. fatty acid intracellular transport (TETTET6COAtx)
   tetracosatetraenoyl CoA [cytosol] <=> tetracosatetraenoyl CoA [peroxisome]

70. lipid, flip-flop intracellular transport (THCHOLSTOICtm)
   3alpha,7alpha,12alpha-Trihydroxy-5beta-cholestanoate [mitochondrion] <=> 3alpha,7alpha,12alpha-Trihydroxy-5beta-cholestanoate [peroxisome]

71. 2,3,4,5-Tetrahydropyridine-2-carboxylate transport, peroxisomal (THP2Ctp)
   1-piperideine-6-carboxylate [cytosol] <=> 1-piperideine-6-carboxylate [peroxisome]

72. urate export from peroxisome (URATEtx)
   Urate [peroxisome] => Urate [cytosol]

73. xanthine diffusion in peroxisome (XANtx)
   Xanthine [cytosol] => Xanthine [peroxisome]

74. Transport of D-Arginine, Peroxisome (ARG_Dtx)
   D-argininium(1+) [cytosol] <=> D-argininium(1+) [peroxisome]

75. Transport of 5-Guanidino-2-Oxopentanoic Acid, Peroxisomal (5G2OXPTtx)
   5-guanidino-2-oxopentanoic acid [cytosol] <=> 5-guanidino-2-oxopentanoic acid [peroxisome]

76. fatty acid intracellular transport (Rtotaltp)
   Rtotal c [cytosol] <=> Rtotal c [peroxisome]

Genes: 100765307, 100765000, 100762198, 100769988, 100765314, 100768387, 100757558